One subsystem of AGORA 1.03 Dorea formicigenerans ATCC 27755, a genome-scale metabolic model of Dorea formicigenerans ATCC 27755: 8 reactions and 7 genes.

1. Lysine biosynthesis AAA pathway 2/AcetylCoA to Lysine
   N2-Acetyl-L-aminoadipyl-delta-phosphate + Nicotinamide adenine dinucleotide phosphate - reduced -> N2-Acetyl-L-aminoadipate semialdehyde + Nicotinamide adenine dinucleotide phosphate + hydrogenphosphate  (cytosol)
   Genes: g.1356.peg.793

2. N-acetyl-L,L-diaminopimelate deacetylase, EC 3.5.1.47
   Water + N6-Acetyl-LL-2,6-diaminoheptanedioate <-> LL-2,6-Diaminoheptanedioate + acetate  (cytosol)
   Genes: g.1356.peg.1214

3. L,L-diaminopimelate aminotransferase
   LL-2,6-Diaminoheptanedioate + 2-Oxoglutarate <-> L-glutamate(1-) + Water + proton + 2,3,4,5-Tetrahydrodipicolinate  (cytosol)
   Genes: g.1356.peg.1713

4. Dihydrodipicolinate reductase (NADPH), reversible
   2,3-Dihydrodipicolinate + proton + Nicotinamide adenine dinucleotide phosphate - reduced <-> Nicotinamide adenine dinucleotide phosphate + 2,3,4,5-Tetrahydrodipicolinate  (cytosol)

5. diaminopimelate epimerase, EC 5.1.1.7
   LL-2,6-Diaminoheptanedioate <-> meso-2,6-Diaminoheptanedioate  (cytosol)
   Genes: g.1356.peg.1519 or g.1356.peg.1838

6. diaminopimelate decarboxylase, EC 4.1.1.20
   meso-2,6-Diaminoheptanedioate + proton -> carbon dioxide + L-lysinium(1+)  (cytosol)
   Genes: g.1356.peg.523 or g.1356.peg.1201

7. dihydrodipicolinate synthase
   L-Aspartate 4-semialdehyde + pyruvate -> 2,3-Dihydrodipicolinate + 2 Water + proton  (cytosol)

8. L-2-Amino-6-oxopimelate conversion to 2,3,4,5-Tetrahydrodipicolinate (spontaneous)
   L-2-Amino-6-oxopimelate -> Water + proton + 2,3,4,5-Tetrahydrodipicolinate  (cytosol)
   Genes: unknown gene

Genes: g.1356.peg.1713, g.1356.peg.793, g.1356.peg.1214, g.1356.peg.523, g.1356.peg.1201, g.1356.peg.1519, g.1356.peg.1838

Subsystem: Lysine metabolism